1950698.0 (lanl/friendlyNets): Lysine biosynthesis
Organism: Bacteroidales bacterium UBA6428
11 reactions and 11 genes.
The model file names no subsystems; reactions are grouped by the subsystem or pathway that their identifiers have in BiGG, VMH, KEGG or MetaCyc, so a group may be only a fragment of its pathway.

- NADP + Saccharopine + H2O ⇌ NADPH + 2-Aminoadipate 6-semialdehyde + L-Glutamate + H+ in the cytosol. N6-(L-1,3-Dicarboxypropyl)-L-lysine:NADP+ oxidoreductase (EC 1.5.1.10), encoded by MDA3821529.1.
- L-Glutamate + N-Succinyl-L-2-amino-6-oxopimelate → 2-Oxoglutarate + N-Succinyl-L-2,6-diaminopimelate in the cytosol. N-Succinyl-L-2,6-diaminoheptanedioate:2-oxoglutarate amino-transferase (EC 2.6.1.17), no gene assigned.
- N-Succinyl-L-2,6-diaminopimelate + H2O ⇌ LL-2,6-Diaminopimelate + Succinate in the cytosol. N-Succinyl-LL-2,6-diaminoheptanedioate amidohydrolase (EC 3.5.1.18), encoded by MDA3823618.1.
- LL-2,6-Diaminopimelate → meso-2,6-Diaminopimelate in the cytosol. LL-2,6-Diaminoheptanedioate 2-epimerase (EC 5.1.1.7), no gene assigned.
- meso-2,6-Diaminopimelate + UDP-N-acetylmuramoyl-L-alanyl-D-glutamate + ATP → UDP-N-acetylmuramoyl-L-alanyl-D-gamma-glutamyl-meso-2-6-diaminopimelate + ADP + Phosphate + H+ in the cytosol. UDP-N-acetylmuramoyl-L-alanyl-D-glutamate:(L)-meso-2,6-diaminoheptanedioate gamma-ligase (ADP-forming) (EC 6.3.2.13), encoded by MDA3823565.1.
- ATP + Ala-Ala + UDP-N-acetylmuramoyl-L-alanyl-D-gamma-glutamyl-meso-2-6-diaminopimelate → ADP + Phosphate + H+ + UDP-N-acetylmuramoyl-L-alanyl-D-glutamyl-6-carboxy-L-lysyl-D-alanyl- D-alanine in the cytosol. UDP-N-acetylmuramoyl-L-alanyl-D-glutamyl-meso-2,6-diaminoheptanedioate:D-alanyl-D-alanine ligase(ADP-forming) (EC 6.3.2.10, 6.3.2.15), encoded by MDA3823062.1 or MDA3821583.1 or MDA3823487.1.
- H+ + meso-2,6-Diaminopimelate → CO2 + L-Lysine in the cytosol. meso-2,6-diaminoheptanedioate carboxy-lyase (L-lysine-forming) (EC 4.1.1.20), encoded by MDA3823833.1 or MDA3823953.1 or MDA3823576.1.
- Pyruvate + L-Aspartate4-semialdehyde ⇌ (2S,4S)-4-Hydroxy-2,3,4,5-tetrahydrodipicolinate + H2O + H+ in the cytosol. L-aspartate-4-semialdehyde hydro-lyase [adding pyruvate and cyclizing; (2S,4S)-4-hydroxy-2,3,4,5-tetrahydrodipicolinate-forming] (EC 4.3.3.7), encoded by MDA3823982.1.
- L-2-Amino-6-oxopimelate → H2O + H+ + tetrahydrodipicolinate in the cytosol. rxn03012 (EC 3.5.99.-), no gene assigned.
- tetrahydrodipicolinate + H2O + Succinyl-CoA → N-Succinyl-L-2-amino-6-oxopimelate + CoA in the cytosol. Succinyl-CoA:2,3,4,5-tetrahydropyridine-2,6-dicarboxylate N-succinyltransferase (EC 2.3.1.117), encoded by MDA3822907.1.
- NADPH + H+ + Dihydrodipicolinate → NADP + tetrahydrodipicolinate in the cytosol. 2,3,4,5-Tetrahydrodipicolinate:NADP+ oxidoreductase (EC 1.3.1.26), no gene assigned.

Genes: MDA3821529.1, MDA3823565.1, MDA3823833.1, MDA3823953.1, MDA3823576.1, MDA3823062.1, MDA3821583.1, MDA3823487.1, MDA3822907.1, MDA3823618.1, MDA3823982.1